EMBL GEMs Providencia alcalifaciens Dmel2: Glutamate metabolism
Organism: Providencia alcalifaciens Dmel2
6 reactions and 8 genes.
The model file names no subsystems; reactions are grouped by the subsystem or pathway that their identifiers have in BiGG, VMH, KEGG or MetaCyc, so a group may be only a fragment of its pathway.

1. Glutaminase, EC 6.3.5.5
   L-Glutamine + H2O → L-Glutamate + Ammonium  (periplasm)
   Genes: ansB [WP_006657793_1] or ansA [WP_006658758_1]

2. Glutamine synthetase, EC 6.3.1.2
   ATP + L-Glutamate + Ammonium → ADP + L-Glutamine + H+ + Phosphate  (cytosol)
   Genes: glnA [WP_006659612_1]

3. Glutaminase, EC 6.3.5.5
   L-Glutamine + H2O → L-Glutamate + Ammonium  (cytosol)
   Genes: ansB [WP_006657793_1] or pabB [WP_006658796_1] or WP_006662648.1 or WP_006663456.1

4. Glutamate Decarboxylase, EC 4.1.1.15
   L-Glutamate + H+ → 4-Aminobutanoate + CO2  (cytosol)
   Genes: gad [WP_006660500_1]

5. Glutamate dehydrogenase  NAD, EC 1.4.1.4
   L-Glutamate + H2O + NAD+ → 2-Oxoglutarate + H+ + NADH + Ammonium  (cytosol)
   Genes: WP_006663503.1

6. Glutamate dehydrogenase (NADP), EC 1.4.1.4
   L-Glutamate + H2O + NADP+ ⇌ 2-Oxoglutarate + H+ + NADPH + Ammonium  (cytosol)
   Genes: WP_006663503.1